Pathway: Metabolic pathways - Ruegeria sp. AD91A (part 2 of 9)
KEGG pathway rua01100
Organism: Ruegeria sp. AD91A (Prokaryotes > Bacteria > Alphaproteobacteria > Ruegeria)
Derived from the reference map by orthology, which does not show that the pathway is active here.

Pimeloyl-ACP biosynthesis, BioC-BioH pathway, malonyl-ACP => pimeloyl-ACP (module M00572, complete in this genome):
(3) 3-Ketoglutaryl-[acp] methyl ester <=> 3-Hydroxyglutaryl-[acp] methyl ester. 3-Ketoglutaryl-[acp] methyl ester + NADPH + H+ <=> 3-Hydroxyglutaryl-[acp] methyl ester + NADP+ (R10116, EC 1.1.1.100). Catalysed by 3-oxoacyl-[acyl-carrier protein] reductase: D1823_03180, fabG, D1823_04190, D1823_06675, D1823_15875.
(4) 3-Hydroxyglutaryl-[acp] methyl ester <=> Enoylglutaryl-[acp] methyl ester. 3-Hydroxyglutaryl-[acp] methyl ester <=> Enoylglutaryl-[acp] methyl ester + H2O (R10117, EC 4.2.1.59). Catalysed by 3-hydroxyacyl-[acyl-carrier-protein] dehydratase: fabZ.
(5) Enoylglutaryl-[acp] methyl ester <=> Glutaryl-[acp] methyl ester. Enoylglutaryl-[acp] methyl ester + NADPH + H+ <=> Glutaryl-[acp] methyl ester + NADP+ (R10118, EC 1.3.1.10). Catalysed by enoyl-[acyl-carrier protein] reductase I: fabI, D1823_10160.
(6) Glutaryl-[acp] methyl ester <=> 3-Ketopimeloyl-[acp] methyl ester. Glutaryl-[acp] methyl ester + Malonyl-[acyl-carrier protein] <=> 3-Ketopimeloyl-[acp] methyl ester + CO2 + Acyl-carrier protein (R10119, EC 2.3.1.179, 2.3.1.41). Catalysed by 3-oxoacyl-[acyl-carrier-protein] synthase I: D1823_10155; 3-oxoacyl-[acyl-carrier-protein] synthase II: fabF.
(7) 3-Ketopimeloyl-[acp] methyl ester <=> 3-Hydroxypimeloyl-[acp] methyl ester. 3-Ketopimeloyl-[acp] methyl ester + NADPH + H+ <=> 3-Hydroxypimeloyl-[acp] methyl ester + NADP+ (R10120, EC 1.1.1.100). Catalysed by 3-oxoacyl-[acyl-carrier protein] reductase: D1823_03180, fabG, D1823_04190, D1823_06675, D1823_15875.
(8) 3-Hydroxypimeloyl-[acp] methyl ester <=> Enoylpimeloyl-[acp] methyl ester. 3-Hydroxypimeloyl-[acp] methyl ester <=> Enoylpimeloyl-[acp] methyl ester + H2O (R10121, EC 4.2.1.59). Catalysed by 3-hydroxyacyl-[acyl-carrier-protein] dehydratase: fabZ.
(9) Enoylpimeloyl-[acp] methyl ester <=> Pimeloyl-[acyl-carrier protein] methyl ester. Enoylpimeloyl-[acp] methyl ester + NADPH + H+ <=> Pimeloyl-[acyl-carrier protein] methyl ester + NADP+ (R10122, EC 1.3.1.10). Catalysed by enoyl-[acyl-carrier protein] reductase I: fabI, D1823_10160.
(10) Pimeloyl-[acyl-carrier protein] methyl ester <=> Pimeloyl-[acyl-carrier protein]. Pimeloyl-[acyl-carrier protein] methyl ester + H2O <=> Pimeloyl-[acyl-carrier protein] + Methanol (R09725, EC 3.1.1.85). Catalysed by pimeloyl-[acyl-carrier protein] methyl ester esterase: D1823_19405.

C5 isoprenoid biosynthesis, non-mevalonate pathway (module M00096, complete in this genome):
(1) D-Glyceraldehyde 3-phosphate + Pyruvate <=> 1-Deoxy-D-xylulose 5-phosphate. Pyruvate + D-Glyceraldehyde 3-phosphate <=> 1-Deoxy-D-xylulose 5-phosphate + CO2 (R05636, EC 2.2.1.7). Catalysed by 1-deoxy-D-xylulose-5-phosphate synthase: D1823_15250.
(2) 1-Deoxy-D-xylulose 5-phosphate <=> 2-C-Methyl-D-erythritol 4-phosphate. 2-C-Methyl-D-erythritol 4-phosphate + NADP+ <=> 1-Deoxy-D-xylulose 5-phosphate + NADPH + H+ (R05688, EC 1.1.1.267). Catalysed by 1-deoxy-D-xylulose-5-phosphate reductoisomerase: D1823_05740.
(3) 2-C-Methyl-D-erythritol 4-phosphate <=> 4-(Cytidine 5'-diphospho)-2-C-methyl-D-erythritol. 2-C-Methyl-D-erythritol 4-phosphate + CTP <=> 4-(Cytidine 5'-diphospho)-2-C-methyl-D-erythritol + Diphosphate (R05633, EC 2.7.7.60). Catalysed by 2-C-methyl-D-erythritol 4-phosphate cytidylyltransferase / 2-C-methyl-D-erythritol 2,4-cyclodiphosphate synthase: D1823_04350.
(4) 4-(Cytidine 5'-diphospho)-2-C-methyl-D-erythritol <=> 2-Phospho-4-(cytidine 5'-diphospho)-2-C-methyl-D-erythritol. 4-(Cytidine 5'-diphospho)-2-C-methyl-D-erythritol + ATP <=> 2-Phospho-4-(cytidine 5'-diphospho)-2-C-methyl-D-erythritol + ADP (R05634, EC 2.7.1.148). Catalysed by 4-diphosphocytidyl-2-C-methyl-D-erythritol kinase: D1823_12370.
(5) 2-Phospho-4-(cytidine 5'-diphospho)-2-C-methyl-D-erythritol <=> 2-C-Methyl-D-erythritol 2,4-cyclodiphosphate. 2-Phospho-4-(cytidine 5'-diphospho)-2-C-methyl-D-erythritol <=> 2-C-Methyl-D-erythritol 2,4-cyclodiphosphate + CMP (R05637, EC 4.6.1.12). Catalysed by 2-C-methyl-D-erythritol 4-phosphate cytidylyltransferase / 2-C-methyl-D-erythritol 2,4-cyclodiphosphate synthase: D1823_04350.
(6) 2-C-Methyl-D-erythritol 2,4-cyclodiphosphate <=> 1-Hydroxy-2-methyl-2-butenyl 4-diphosphate. 2-C-Methyl-D-erythritol 2,4-cyclodiphosphate + 2 Reduced ferredoxin <=> 1-Hydroxy-2-methyl-2-butenyl 4-diphosphate + H2O + 2 Oxidized ferredoxin (R08689, EC 1.17.7.1). Catalysed by (E)-4-hydroxy-3-methylbut-2-enyl-diphosphate synthase: D1823_03620. Alternatively: 1-Hydroxy-2-methyl-2-butenyl 4-diphosphate + H2O + Oxidized flavodoxin <=> 2-C-Methyl-D-erythritol 2,4-cyclodiphosphate + Reduced flavodoxin (R10859, EC 1.17.7.3). Catalysed by (E)-4-hydroxy-3-methylbut-2-enyl-diphosphate synthase: D1823_03620.
(7) 1-Hydroxy-2-methyl-2-butenyl 4-diphosphate <=> Isopentenyl diphosphate. 1-Hydroxy-2-methyl-2-butenyl 4-diphosphate + 2 Reduced ferredoxin + 2 H+ <=> Isopentenyl diphosphate + 2 Oxidized ferredoxin + H2O (R05884, EC 1.17.7.4). Catalysed by 4-hydroxy-3-methylbut-2-en-1-yl diphosphate reductase: D1823_10595.
(8) Isopentenyl diphosphate <=> Dimethylallyl diphosphate (R01123, EC 5.3.3.2). Catalysed by isopentenyl-diphosphate Delta-isomerase: D1823_15890.

Gluconeogenesis, oxaloacetate => fructose-6P (module M00003, complete in this genome):
(1) Oxaloacetate <=> Phosphoenolpyruvate. ATP + Oxaloacetate <=> ADP + Phosphoenolpyruvate + CO2 (R00341, EC 4.1.1.49). Catalysed by phosphoenolpyruvate carboxykinase (ATP): D1823_10470.
(2) Phosphoenolpyruvate <=> 2-Phospho-D-glycerate. 2-Phospho-D-glycerate <=> Phosphoenolpyruvate + H2O (R00658, EC 4.2.1.11). Catalysed by enolase 1/2/3: D1823_04010.
(3) 2-Phospho-D-glycerate <=> 3-Phospho-D-glycerate (R01518, EC 5.4.2.12). Catalysed by 2,3-bisphosphoglycerate-independent phosphoglycerate mutase: D1823_19240.
(4) 3-Phospho-D-glycerate <=> 3-Phospho-D-glyceroyl phosphate. ATP + 3-Phospho-D-glycerate <=> ADP + 3-Phospho-D-glyceroyl phosphate (R01512, EC 2.7.2.3). Catalysed by phosphoglycerate kinase: D1823_03530.
(5) 3-Phospho-D-glyceroyl phosphate <=> D-Glyceraldehyde 3-phosphate. D-Glyceraldehyde 3-phosphate + Orthophosphate + NAD+ <=> 3-Phospho-D-glyceroyl phosphate + NADH + H+ (R01061, EC 1.2.1.12). Catalysed by glyceraldehyde 3-phosphate dehydrogenase (phosphorylating): gap (D1823_06045), gap (D1823_06050), D1823_09950.
(6) D-Glyceraldehyde 3-phosphate <=> Glycerone phosphate (R01015, EC 5.3.1.1). Catalysed by triosephosphate isomerase (TIM): D1823_06185.
(7) Glycerone phosphate + D-Glyceraldehyde 3-phosphate <=> D-Fructose 1,6-bisphosphate. D-Fructose 1,6-bisphosphate <=> Glycerone phosphate + D-Glyceraldehyde 3-phosphate (R01068, EC 4.1.2.13). Catalysed by fructose-bisphosphate aldolase, class I: D1823_05860; fructose-bisphosphate aldolase, class II: D1823_17740.
(8) D-Fructose 1,6-bisphosphate <=> D-Fructose 6-phosphate. D-Fructose 1,6-bisphosphate + H2O <=> D-Fructose 6-phosphate + Orthophosphate (R00762, EC 3.1.3.11). Catalysed by fructose-1,6-bisphosphatase II / sedoheptulose-1,7-bisphosphatase: glpX (D1823_08075).

Shikimate pathway, phosphoenolpyruvate + erythrose-4P => chorismate (module M00022, complete in this genome):
(1) Phosphoenolpyruvate + D-Erythrose 4-phosphate <=> 2-Dehydro-3-deoxy-D-arabino-heptonate 7-phosphate. Phosphoenolpyruvate + D-Erythrose 4-phosphate + H2O <=> 2-Dehydro-3-deoxy-D-arabino-heptonate 7-phosphate + Orthophosphate (R01826, EC 2.5.1.54). Catalysed by 3-deoxy-7-phosphoheptulonate synthase: D1823_05385.
(2) 2-Dehydro-3-deoxy-D-arabino-heptonate 7-phosphate <=> 3-Dehydroquinate. 2-Dehydro-3-deoxy-D-arabino-heptonate 7-phosphate <=> 3-Dehydroquinate + Orthophosphate (R03083, EC 4.2.3.4). Catalysed by 3-dehydroquinate synthase: D1823_06815.
(3) 3-Dehydroquinate <=> 3-Dehydroshikimate. 3-Dehydroquinate <=> 3-Dehydroshikimate + H2O (R03084, EC 4.2.1.10). Catalysed by 3-dehydroquinate dehydratase II: aroQ (D1823_05475).
(4) 3-Dehydroshikimate <=> Shikimate. Shikimate + NADP+ <=> 3-Dehydroshikimate + NADPH + H+ (R02413, EC 1.1.1.25). Catalysed by shikimate dehydrogenase: D1823_14735.
(5) Shikimate <=> Shikimate 3-phosphate. ATP + Shikimate <=> ADP + Shikimate 3-phosphate (R02412, EC 2.7.1.71). Catalysed by shikimate kinase: D1823_06820.
(6) Shikimate 3-phosphate <=> 5-O-(1-Carboxyvinyl)-3-phosphoshikimate. Phosphoenolpyruvate + Shikimate 3-phosphate <=> Orthophosphate + 5-O-(1-Carboxyvinyl)-3-phosphoshikimate (R03460, EC 2.5.1.19). Catalysed by 3-phosphoshikimate 1-carboxyvinyltransferase: aroA (D1823_10085).
(7) 5-O-(1-Carboxyvinyl)-3-phosphoshikimate <=> Chorismate. 5-O-(1-Carboxyvinyl)-3-phosphoshikimate <=> Chorismate + Orthophosphate (R01714, EC 4.2.3.5). Catalysed by chorismate synthase: D1823_15295.

NAD biosynthesis, aspartate => quinolinate => NAD (module M00115, complete in this genome):
(1) L-Aspartate <=> Iminoaspartate. L-Aspartate + Oxygen <=> Iminoaspartate + Hydrogen peroxide (R00481, EC 1.4.3.16). Catalysed by L-aspartate oxidase: D1823_19375. Alternatively: L-Aspartate + NAD+ <=> Iminoaspartate + NADH + H+ (R07410, EC 1.4.1.21). Catalysed by aspartate dehydrogenase: D1823_20135. Alternatively: L-Aspartate + NADP+ <=> Iminoaspartate + NADPH + H+ (R07407, EC 1.4.1.21). Catalysed by aspartate dehydrogenase: D1823_20135.
(2) Iminoaspartate <=> Quinolinate. Quinolinate + 2 H2O + Orthophosphate <=> Iminoaspartate + Glycerone phosphate (R04292, EC 2.5.1.72). Catalysed by quinolinate synthase: nadA (D1823_19370).
(3) Quinolinate <=> Nicotinate D-ribonucleotide. Nicotinate D-ribonucleotide + Diphosphate + CO2 <=> Quinolinate + 5-Phospho-alpha-D-ribose 1-diphosphate (R03348, EC 2.4.2.19). Catalysed by nicotinate-nucleotide pyrophosphorylase (carboxylating): nadC (D1823_19380).
(4) Nicotinate D-ribonucleotide <=> Deamino-NAD+. ATP + Nicotinate D-ribonucleotide <=> Diphosphate + Deamino-NAD+ (R03005, EC 2.7.7.18). Catalysed by nicotinate-nucleotide adenylyltransferase: D1823_17585.
(5) Deamino-NAD+ <=> NAD+. ATP + Deamino-NAD+ + Ammonia <=> AMP + Diphosphate + NAD+ (R00189, EC 6.3.1.5). Catalysed by NAD+ synthase: D1823_11850.

UDP-MurNAc biosynthesis, Fru-6P => UDP-MurNAc (module M00995, complete in this genome):
(1) D-Fructose 6-phosphate <=> D-Glucosamine 6-phosphate. L-Glutamine + D-Fructose 6-phosphate <=> L-Glutamate + D-Glucosamine 6-phosphate (R00768, EC 2.6.1.16). Catalysed by glutamine---fructose-6-phosphate transaminase (isomerizing): glmS (D1823_02015), D1823_21160.
(2) D-Glucosamine 6-phosphate <=> alpha-D-Glucosamine 1-phosphate. alpha-D-Glucosamine 1-phosphate <=> D-Glucosamine 6-phosphate (R02060, EC 5.4.2.10). Catalysed by phosphoglucosamine mutase: D1823_07515.
(3) alpha-D-Glucosamine 1-phosphate <=> N-Acetyl-alpha-D-glucosamine 1-phosphate. Acetyl-CoA + alpha-D-Glucosamine 1-phosphate <=> CoA + N-Acetyl-alpha-D-glucosamine 1-phosphate (R05332, EC 2.3.1.157). Catalysed by bifunctional UDP-N-acetylglucosamine pyrophosphorylase / glucosamine-1-phosphate N-acetyltransferase: glmU (D1823_02020).
(4) N-Acetyl-alpha-D-glucosamine 1-phosphate <=> UDP-N-acetyl-alpha-D-glucosamine. UTP + N-Acetyl-alpha-D-glucosamine 1-phosphate <=> Diphosphate + UDP-N-acetyl-alpha-D-glucosamine (R00416, EC 2.7.7.23). Catalysed by bifunctional UDP-N-acetylglucosamine pyrophosphorylase / glucosamine-1-phosphate N-acetyltransferase: glmU.
(5) UDP-N-acetyl-alpha-D-glucosamine <=> UDP-N-acetyl-3-(1-carboxyvinyl)-D-glucosamine. Phosphoenolpyruvate + UDP-N-acetyl-alpha-D-glucosamine <=> UDP-N-acetyl-3-(1-carboxyvinyl)-D-glucosamine + Orthophosphate (R00660, EC 2.5.1.7). Catalysed by UDP-N-acetylglucosamine 1-carboxyvinyltransferase: murA (D1823_00830).
(6) UDP-N-acetyl-3-(1-carboxyvinyl)-D-glucosamine <=> UDP-N-acetylmuramate. UDP-N-acetylmuramate + NAD+ <=> UDP-N-acetyl-3-(1-carboxyvinyl)-D-glucosamine + NADH + H+ (R03191, EC 1.3.1.98). Catalysed by UDP-N-acetylmuramate dehydrogenase: D1823_01745. Alternatively: UDP-N-acetylmuramate + NADP+ <=> UDP-N-acetyl-3-(1-carboxyvinyl)-D-glucosamine + NADPH + H+ (R03192, EC 1.3.1.98). Catalysed by UDP-N-acetylmuramate dehydrogenase: D1823_01745.

Tryptophan biosynthesis, chorismate => tryptophan (module M00023, complete in this genome):
(1) Chorismate <=> Anthranilate. Chorismate + Ammonia <=> Anthranilate + Pyruvate + H2O (R00985, EC 4.1.3.27). Catalysed by anthranilate synthase component I: D1823_04775; anthranilate synthase component II: D1823_04765. Alternatively: Chorismate + L-Glutamine <=> Anthranilate + Pyruvate + L-Glutamate (R00986, EC 4.1.3.27). Catalysed by anthranilate synthase component I: D1823_04775; anthranilate synthase component II: D1823_04765.
(2) Anthranilate <=> N-(5-Phospho-D-ribosyl)anthranilate. N-(5-Phospho-D-ribosyl)anthranilate + Diphosphate <=> Anthranilate + 5-Phospho-alpha-D-ribose 1-diphosphate (R01073, EC 2.4.2.18). Catalysed by anthranilate phosphoribosyltransferase: trpD (D1823_04760).
(3) N-(5-Phospho-D-ribosyl)anthranilate <=> 1-(2-Carboxyphenylamino)-1-deoxy-D-ribulose 5-phosphate (R03509, EC 5.3.1.24). Catalysed by phosphoribosylanthranilate isomerase: D1823_10035.
(4) 1-(2-Carboxyphenylamino)-1-deoxy-D-ribulose 5-phosphate <=> Indoleglycerol phosphate. 1-(2-Carboxyphenylamino)-1-deoxy-D-ribulose 5-phosphate <=> Indoleglycerol phosphate + CO2 + H2O (R03508, EC 4.1.1.48). Catalysed by indole-3-glycerol phosphate synthase: trpC (D1823_04755).
(5) Indoleglycerol phosphate <=> L-Tryptophan. L-Serine + Indoleglycerol phosphate <=> L-Tryptophan + D-Glyceraldehyde 3-phosphate + H2O (R02722, EC 4.2.1.20). Catalysed by tryptophan synthase alpha chain: D1823_09995; tryptophan synthase beta chain: trpB (D1823_10030).

Ornithine biosynthesis, glutamate => ornithine (module M00028, complete in this genome):
(1) L-Glutamate <=> N-Acetyl-L-glutamate. Acetyl-CoA + L-Glutamate <=> CoA + N-Acetyl-L-glutamate (R00259, EC 2.3.1.1). Catalysed by glutamate N-acetyltransferase / amino-acid N-acetyltransferase: argJ (D1823_15045).
(2) N-Acetyl-L-glutamate <=> N-Acetyl-L-glutamate 5-phosphate. ATP + N-Acetyl-L-glutamate <=> ADP + N-Acetyl-L-glutamate 5-phosphate (R02649, EC 2.7.2.8). Catalysed by acetylglutamate kinase: argB (D1823_11675).
(3) N-Acetyl-L-glutamate 5-phosphate <=> N-Acetyl-L-glutamate 5-semialdehyde. N-Acetyl-L-glutamate 5-semialdehyde + Orthophosphate + NADP+ <=> N-Acetyl-L-glutamate 5-phosphate + NADPH + H+ (R03443, EC 1.2.1.38). Catalysed by N-acetyl-gamma-glutamyl-phosphate reductase: D1823_05965.
(4) N-Acetyl-L-glutamate 5-semialdehyde <=> N-Acetylornithine. N-Acetylornithine + 2-Oxoglutarate <=> N-Acetyl-L-glutamate 5-semialdehyde + L-Glutamate (R02283, EC 2.6.1.11). Catalysed by acetylornithine/N-succinyldiaminopimelate aminotransferase: D1823_09385.
(5) N-Acetylornithine <=> L-Ornithine. N-Acetylornithine + H2O <=> Acetate + L-Ornithine (R00669, EC 3.5.1.16). Catalysed by acetylornithine deacetylase: argE (D1823_01970). Alternatively: N-Acetylornithine + L-Glutamate <=> L-Ornithine + N-Acetyl-L-glutamate (R02282, EC 2.3.1.35). Catalysed by glutamate N-acetyltransferase / amino-acid N-acetyltransferase: argJ.

Pyrimidine degradation, uracil => beta-alanine, thymine => 3-aminoisobutanoate (module M00046, complete in this genome):
(1) Uracil <=> 5,6-Dihydrouracil. 5,6-Dihydrouracil + NAD+ <=> Uracil + NADH + H+ (R00977, EC 1.3.1.1). Catalysed by dihydropyrimidine dehydrogenase (NAD+) subunit PreT: D1823_07210; dihydropyrimidine dehydrogenase (NAD+) subunit PreA: preA (D1823_07200).
(2) 5,6-Dihydrouracil <=> 3-Ureidopropionate. 5,6-Dihydrouracil + H2O <=> 3-Ureidopropionate (R02269, EC 3.5.2.2). Catalysed by dihydropyrimidinase: hydA (D1823_07185).
(3) 3-Ureidopropionate <=> beta-Alanine. 3-Ureidopropionate + H2O <=> beta-Alanine + CO2 + Ammonia (R00905, EC 3.5.1.6). Catalysed by beta-ureidopropionase / N-carbamoyl-L-amino-acid hydrolase: D1823_07190, D1823_16480.
(4) New starting compound: Thymine <=> (R)-5,6-Dihydrothymine. (R)-5,6-Dihydrothymine + NAD+ <=> Thymine + NADH + H+ (R11026, EC 1.3.1.1). Catalysed by dihydropyrimidine dehydrogenase (NAD+) subunit PreT: D1823_07210; dihydropyrimidine dehydrogenase (NAD+) subunit PreA: preA.
(5) (R)-5,6-Dihydrothymine <=> (R)-3-Ureidoisobutyrate. (R)-5,6-Dihydrothymine + H2O <=> (R)-3-Ureidoisobutyrate (R03055, EC 3.5.2.2). Catalysed by dihydropyrimidinase: hydA.
(6) (R)-3-Ureidoisobutyrate <=> (R)-3-Amino-2-methylpropanoate. (R)-3-Ureidoisobutyrate + H2O <=> (R)-3-Amino-2-methylpropanoate + CO2 + Ammonia (R04666, EC 3.5.1.6). Catalysed by beta-ureidopropionase / N-carbamoyl-L-amino-acid hydrolase: D1823_07190, D1823_16480.

Denitrification, nitrate => nitrogen (module M00529, complete in this genome):
(1) Nitrate <=> Nitrite. Nitrite + Acceptor + H2O <=> Nitrate + Reduced acceptor (R00798, EC 1.7.99.-). Catalysed by nitrate reductase (cytochrome): napA (D1823_20345); nitrate reductase (cytochrome), electron transfer subunit: D1823_20360.
- Alternative to step 1: Nitrate <=> Nitrite. 2 Ferrocytochrome + Nitrate <=> 2 Ferricytochrome + Nitrite + H2O (R03071, EC 1.9.6.1). Catalysed by nitrate reductase (cytochrome): napA.
(2) Nitrite <=> Nitric oxide. Nitric oxide + H2O + Ferricytochrome c <=> Nitrite + Ferrocytochrome c + H+ (R00783, EC 1.7.2.1). Catalysed by nitrite reductase (NO-forming) / hydroxylamine reductase: D1823_20235. Alternatively: Nitric oxide + H2O + Oxidized azurin <=> Nitrite + Reduced azurin + H+ (R00785, EC 1.7.2.1). Catalysed by nitrite reductase (NO-forming) / hydroxylamine reductase: D1823_20235.
(3) Nitric oxide <=> Nitrous oxide. 2 Nitric oxide + 2 Ferrocytochrome c + 2 H+ <=> Nitrous oxide + 2 Ferricytochrome c + H2O (R00294, EC 1.7.2.5). Catalysed by nitric oxide reductase subunit C: D1823_20220; nitric oxide reductase subunit B: D1823_20215.
(4) Nitrous oxide <=> Nitrogen. Nitrogen + 2 Ferricytochrome c + H2O <=> Nitrous oxide + 2 Ferrocytochrome c + 2 H+ (R02804, EC 1.7.2.4). Catalysed by nitrous-oxide reductase: nosZ (D1823_20305).

Adenine ribonucleotide degradation, AMP => Urate (module M00958, complete in this genome):
(1) AMP <=> IMP. Reaction R00181. No gene is listed for this step.
(2) IMP <=> Inosine. IMP + H2O <=> Inosine + Orthophosphate (R01126, EC 3.1.3.5). Catalysed by 5'/3'-nucleotidase: surE (D1823_04210); 5'-nucleotidase / UDP-sugar diphosphatase: D1823_08650.
(3) From the substrate of step 1: AMP <=> Adenosine. AMP + H2O <=> Adenosine + Orthophosphate (R00183, EC 3.1.3.5). Catalysed by 5'/3'-nucleotidase: surE; 5'-nucleotidase / UDP-sugar diphosphatase: D1823_08650.
(4) Adenosine <=> Inosine. Adenosine + H2O <=> Inosine + Ammonia (R01560, EC 3.5.4.4). Catalysed by adenosine deaminase: D1823_08750; purine-nucleoside/S-methyl-5'-thioadenosine phosphorylase / adenosine deaminase: pgeF (D1823_00035).
(5) Inosine <=> Hypoxanthine. Inosine + Orthophosphate <=> Hypoxanthine + alpha-D-Ribose 1-phosphate (R01863, EC 2.4.2.1). Catalysed by purine-nucleoside phosphorylase: deoD (D1823_12105); purine-nucleoside/S-methyl-5'-thioadenosine phosphorylase / adenosine deaminase: pgeF.
(6) Hypoxanthine <=> Xanthine. Hypoxanthine + NAD+ + H2O <=> Xanthine + NADH + H+ (R01768, EC 1.17.1.4). Catalysed by xanthine dehydrogenase FAD-binding subunit: D1823_00435; xanthine dehydrogenase small subunit: xdhA (D1823_19015), xdhA (D1823_21235); xanthine dehydrogenase large subunit: xdhB (D1823_19010), xdhB (D1823_21240).
(7) Xanthine <=> Urate. Xanthine + NAD+ + H2O <=> Urate + NADH + H+ (R02103, EC 1.17.1.4). Catalysed by xanthine dehydrogenase FAD-binding subunit: D1823_00435; xanthine dehydrogenase small subunit: xdhA; xanthine dehydrogenase large subunit: xdhB.

Guanine ribonucleotide biosynthesis, IMP => GDP,GTP (module M00050, complete in this genome):
(1) IMP <=> Xanthosine 5'-phosphate. IMP + NAD+ + H2O <=> Xanthosine 5'-phosphate + NADH + H+ (R01130, EC 1.1.1.205). Catalysed by IMP dehydrogenase: D1823_05135.
(2) Xanthosine 5'-phosphate <=> GMP. ATP + Xanthosine 5'-phosphate + Ammonia <=> AMP + Diphosphate + GMP (R01230, EC 6.3.5.2). Catalysed by GMP synthase (glutamine-hydrolysing): D1823_01275, D1823_06370. Alternatively: ATP + Xanthosine 5'-phosphate + L-Glutamine + H2O <=> AMP + Diphosphate + GMP + L-Glutamate (R01231, EC 6.3.5.2). Catalysed by GMP synthase (glutamine-hydrolysing): D1823_01275, D1823_06370.
(3) GMP <=> GDP. ATP + GMP <=> ADP + GDP (R00332, EC 2.7.4.8). Catalysed by guanylate kinase: D1823_05400.
(4) GDP <=> GTP. ATP + GDP <=> ADP + GTP (R00330, EC 2.7.4.6). Catalysed by nucleoside-diphosphate kinase: D1823_06890.

Pyrimidine ribonucleotide biosynthesis, UMP => UDP/UTP,CDP/CTP (module M00052, complete in this genome):
(1) UMP <=> UDP. ATP + UMP <=> ADP + UDP (R00158, EC 2.7.4.22). Catalysed by uridylate kinase: D1823_06760.
(2) UDP <=> UTP. ATP + UDP <=> ADP + UTP (R00156, EC 2.7.4.6). Catalysed by nucleoside-diphosphate kinase: D1823_06890.
(3) UTP <=> CTP. ATP + UTP + Ammonia <=> ADP + Orthophosphate + CTP (R00571, EC 6.3.4.2). Catalysed by CTP synthase: D1823_07855. Alternatively: ATP + UTP + L-Glutamine + H2O <=> ADP + Orthophosphate + CTP + L-Glutamate (R00573, EC 6.3.4.2). Catalysed by CTP synthase: D1823_07855.
(4) CTP <=> CDP. ATP + CDP <=> ADP + CTP (R00570, EC 2.7.4.6). Catalysed by nucleoside-diphosphate kinase: D1823_06890.

Glucuronate degradation, glucuronate => pyruvate + glyceraldehyde-3P (module M00061, complete in this genome):
(1) D-Glucuronate <=> D-Fructuronate (R01482, EC 5.3.1.12). Catalysed by glucuronate isomerase: D1823_06615.
(2) D-Fructuronate <=> D-Mannonate. D-Mannonate + NAD+ <=> D-Fructuronate + NADH + H+ (R02454, EC 1.1.1.57). Catalysed by fructuronate reductase: D1823_06610.
(3) D-Mannonate <=> 2-Dehydro-3-deoxy-D-gluconate. D-Mannonate <=> 2-Dehydro-3-deoxy-D-gluconate + H2O (R05606, EC 4.2.1.8). Catalysed by mannonate dehydratase: uxuA (D1823_06635).
(4) 2-Dehydro-3-deoxy-D-gluconate <=> 2-Dehydro-3-deoxy-6-phospho-D-gluconate. ATP + 2-Dehydro-3-deoxy-D-gluconate <=> ADP + 2-Dehydro-3-deoxy-6-phospho-D-gluconate (R01541, EC 2.7.1.45). Catalysed by 2-dehydro-3-deoxygluconokinase: D1823_06605.
(5) 2-Dehydro-3-deoxy-6-phospho-D-gluconate <=> Pyruvate + D-Glyceraldehyde 3-phosphate. 2-Dehydro-3-deoxy-6-phospho-D-gluconate <=> D-Glyceraldehyde 3-phosphate + Pyruvate (R05605, EC 4.1.2.14). Catalysed by 2-dehydro-3-deoxyphosphogluconate aldolase / (4S)-4-hydroxy-2-oxoglutarate aldolase: D1823_09460.

Histidine degradation, histidine => N-formiminoglutamate => glutamate (module M00045, complete in this genome):
(1) L-Histidine <=> Urocanate. L-Histidine <=> Urocanate + Ammonia (R01168, EC 4.3.1.3). Catalysed by histidine ammonia-lyase: hutH (D1823_19355).
(2) Urocanate <=> 4-Imidazolone-5-propanoate. 4-Imidazolone-5-propanoate <=> Urocanate + H2O (R02914, EC 4.2.1.49). Catalysed by urocanate hydratase: D1823_19365.
(3) 4-Imidazolone-5-propanoate <=> N-Formimino-L-glutamate. 4-Imidazolone-5-propanoate + H2O <=> N-Formimino-L-glutamate (R02288, EC 3.5.2.7). Catalysed by imidazolonepropionase: D1823_19350.
(4) N-Formimino-L-glutamate <=> N-Formyl-L-glutamate. N-Formimino-L-glutamate + H2O <=> N-Formyl-L-glutamate + Ammonia (R02286, EC 3.5.3.13). Catalysed by formimidoylglutamate deiminase: D1823_19345.
(5) N-Formyl-L-glutamate <=> L-Glutamate. N-Formyl-L-glutamate + H2O <=> Formate + L-Glutamate (R00525, EC 3.5.1.68). Catalysed by N-formylglutamate deformylase: hutG (D1823_19360).

Pentose phosphate pathway, non-oxidative phase, fructose-6P => ribose-5P (module M00007, complete in this genome):
(1) D-Fructose 6-phosphate + D-Glyceraldehyde 3-phosphate <=> D-Erythrose 4-phosphate + D-Xylulose 5-phosphate (R01067, EC 2.2.1.1). Catalysed by transketolase: tkt (D1823_06030).
(2) D-Erythrose 4-phosphate + D-Fructose 6-phosphate <=> Sedoheptulose 7-phosphate + D-Glyceraldehyde 3-phosphate. Sedoheptulose 7-phosphate + D-Glyceraldehyde 3-phosphate <=> D-Erythrose 4-phosphate + D-Fructose 6-phosphate (R08575, EC 2.2.1.2). Catalysed by transaldolase: fsa (D1823_09835).
(3) Sedoheptulose 7-phosphate + D-Glyceraldehyde 3-phosphate <=> D-Ribose 5-phosphate + D-Xylulose 5-phosphate (R01641, EC 2.2.1.1). Catalysed by transketolase: tkt.
(4) D-Xylulose 5-phosphate <=> D-Ribulose 5-phosphate. D-Ribulose 5-phosphate <=> D-Xylulose 5-phosphate (R01529, EC 5.1.3.1). Catalysed by ribulose-phosphate 3-epimerase: D1823_10375.
(5) D-Ribulose 5-phosphate <=> D-Ribose 5-phosphate. D-Ribose 5-phosphate <=> D-Ribulose 5-phosphate (R01056, EC 5.3.1.6). Catalysed by ribose 5-phosphate isomerase A: rpiA (D1823_07785); ribose 5-phosphate isomerase B: rpiB (D1823_18325).

Coenzyme A biosynthesis, pantothenate => CoA (module M00120, complete in this genome):
(1) Pantothenate <=> D-4'-Phosphopantothenate. ATP + Pantothenate <=> ADP + D-4'-Phosphopantothenate (R03018, EC 2.7.1.33). Catalysed by type III pantothenate kinase: D1823_02185.
(2) D-4'-Phosphopantothenate <=> (R)-4'-Phosphopantothenoyl-L-cysteine. CTP + D-4'-Phosphopantothenate + L-Cysteine <=> CMP + Diphosphate + (R)-4'-Phosphopantothenoyl-L-cysteine (R04231, EC 6.3.2.5). Catalysed by phosphopantothenoylcysteine decarboxylase / phosphopantothenate---cysteine ligase: coaBC (D1823_11920).
(3) (R)-4'-Phosphopantothenoyl-L-cysteine <=> Pantetheine 4'-phosphate. (R)-4'-Phosphopantothenoyl-L-cysteine <=> Pantetheine 4'-phosphate + CO2 (R03269, EC 4.1.1.36). Catalysed by phosphopantothenoylcysteine decarboxylase / phosphopantothenate---cysteine ligase: coaBC.
(4) Pantetheine 4'-phosphate <=> Dephospho-CoA. ATP + Pantetheine 4'-phosphate <=> Diphosphate + Dephospho-CoA (R03035, EC 2.7.7.3). Catalysed by pantetheine-phosphate adenylyltransferase: D1823_06055.
(5) Dephospho-CoA <=> CoA. ATP + Dephospho-CoA <=> ADP + CoA (R00130, EC 2.7.1.24). Catalysed by dephospho-CoA kinase: D1823_14730.

Biotin biosynthesis, pimeloyl-ACP/CoA => biotin (module M00123, complete in this genome):
(1) Pimeloyl-[acyl-carrier protein] <=> 8-Amino-7-oxononanoate. Pimeloyl-[acyl-carrier protein] + L-Alanine <=> 8-Amino-7-oxononanoate + Acyl-carrier protein + CO2 (R10124, EC 2.3.1.47). Catalysed by 8-amino-7-oxononanoate synthase: D1823_19390.
(2) New starting compound: Pimeloyl-CoA <=> 8-Amino-7-oxononanoate. Pimeloyl-CoA + L-Alanine <=> 8-Amino-7-oxononanoate + CoA + CO2 (R03210, EC 2.3.1.47). Catalysed by 8-amino-7-oxononanoate synthase: D1823_19390.
(3) 8-Amino-7-oxononanoate <=> 7,8-Diaminononanoate. S-Adenosyl-L-methionine + 8-Amino-7-oxononanoate <=> S-Adenosyl-4-methylthio-2-oxobutanoate + 7,8-Diaminononanoate (R03231, EC 2.6.1.62). Catalysed by adenosylmethionine---8-amino-7-oxononanoate aminotransferase: bioA (D1823_19400).
(4) 7,8-Diaminononanoate <=> Dethiobiotin. ATP + 7,8-Diaminononanoate + CO2 <=> ADP + Orthophosphate + Dethiobiotin (R03182, EC 6.3.3.3). Catalysed by dethiobiotin synthetase: bioD (D1823_19395).
(5) Dethiobiotin <=> Biotin. Dethiobiotin + Sulfur donor + 2 S-Adenosyl-L-methionine + 2 e- + 2 H+ <=> Biotin + 2 L-Methionine + 2 5'-Deoxyadenosine (R01078, EC 2.8.1.6). Catalysed by biotin synthase: bioB (D1823_19385).

Galactonate degradation, De Ley-Doudoroff pathway, galactonate => glycerate-3P (module M00552, complete in this genome):
(1) D-Galactonate <=> 2-Dehydro-3-deoxy-D-galactonate. D-Galactonate <=> 2-Dehydro-3-deoxy-D-galactonate + H2O (R03033, EC 4.2.1.6). Catalysed by galactonate dehydratase: D1823_10210.
(2) 2-Dehydro-3-deoxy-D-galactonate <=> 2-Dehydro-3-deoxy-6-phospho-D-galactonate. ATP + 2-Dehydro-3-deoxy-D-galactonate <=> ADP + 2-Dehydro-3-deoxy-6-phospho-D-galactonate (R03387, EC 2.7.1.58). Catalysed by 2-dehydro-3-deoxygalactonokinase: D1823_00715, D1823_19575.
(3) 2-Dehydro-3-deoxy-6-phospho-D-galactonate <=> D-Glyceraldehyde 3-phosphate. 2-Dehydro-3-deoxy-6-phospho-D-galactonate <=> Pyruvate + D-Glyceraldehyde 3-phosphate (R01064, EC 4.1.2.21). Catalysed by 2-dehydro-3-deoxyphosphogalactonate aldolase: D1823_00720, D1823_19570.
(4) D-Glyceraldehyde 3-phosphate <=> 3-Phospho-D-glyceroyl phosphate. Reaction R01061 (gap, D1823_09950), as in step 5 of module M00003.
(5) 3-Phospho-D-glyceroyl phosphate <=> 3-Phospho-D-glycerate. Reaction R01512 (D1823_03530), as in step 4 of module M00003.

Molybdenum cofactor biosynthesis, GTP => molybdenum cofactor (module M00880, complete in this genome):
(1) GTP <=> (8S)-3',8-Cyclo-7,8-dihydroguanosine 5'-triphosphate. GTP + S-Adenosyl-L-methionine + Reduced acceptor <=> (8S)-3',8-Cyclo-7,8-dihydroguanosine 5'-triphosphate + 5'-Deoxyadenosine + L-Methionine + Acceptor (R09394, EC 4.1.99.22). Catalysed by GTP 3',8-cyclase: moaA (D1823_01995).
(2) (8S)-3',8-Cyclo-7,8-dihydroguanosine 5'-triphosphate <=> Precursor Z. (8S)-3',8-Cyclo-7,8-dihydroguanosine 5'-triphosphate + H2O <=> Precursor Z + Diphosphate (R11372, EC 4.6.1.17). Catalysed by cyclic pyranopterin monophosphate synthase: moaC (D1823_04750).
(3) Precursor Z <=> Molybdopterin. Precursor Z + 2 Thiocarboxy-[sulfur-carrier protein] <=> Molybdopterin + 2 Sulfur-carrier protein (R09395, EC 2.8.1.12). Catalysed by molybdopterin synthase catalytic subunit: D1823_12695.
(4) Molybdopterin <=> Adenylated molybdopterin. ATP + Molybdopterin <=> Diphosphate + Adenylated molybdopterin (R09726, EC 2.7.7.75). Catalysed by molybdopterin adenylyltransferase: moaB (D1823_12510).
(5) Adenylated molybdopterin <=> Molybdoenzyme molybdenum cofactor. Adenylated molybdopterin + Molybdate <=> Molybdoenzyme molybdenum cofactor + AMP + H2O (R09735, EC 2.10.1.1). Catalysed by molybdopterin molybdotransferase: D1823_04745, D1823_12410, D1823_20115.

Adenine ribonucleotide biosynthesis, IMP => ADP,ATP (module M00049, complete in this genome):
(1) IMP <=> N6-(1,2-Dicarboxyethyl)-AMP. GTP + IMP + L-Aspartate <=> GDP + Orthophosphate + N6-(1,2-Dicarboxyethyl)-AMP (R01135, EC 6.3.4.4). Catalysed by adenylosuccinate synthase: D1823_07830.
(2) N6-(1,2-Dicarboxyethyl)-AMP <=> AMP. N6-(1,2-Dicarboxyethyl)-AMP <=> Fumarate + AMP (R01083, EC 4.3.2.2). Catalysed by adenylosuccinate lyase: D1823_03215.
(3) AMP <=> ADP. ATP + AMP <=> 2 ADP (R00127, EC 2.7.4.3). Catalysed by adenylate kinase: D1823_07035, D1823_11760.
(4) ADP <=> ATP. ATP + NDP <=> ADP + Nucleoside triphosphate (R00331, EC 2.7.4.6). Catalysed by nucleoside-diphosphate kinase: D1823_06890.

C1-unit interconversion, prokaryotes (module M00140, complete in this genome):
(1) Tetrahydrofolate <=> 5,10-Methylenetetrahydrofolate. 5,10-Methylenetetrahydrofolate + Glycine + H2O <=> Tetrahydrofolate + L-Serine (R00945, EC 2.1.2.1). Catalysed by glycine hydroxymethyltransferase: D1823_08805, D1823_18715, D1823_20445, D1823_20495.
(2) 5,10-Methylenetetrahydrofolate <=> 5,10-Methenyltetrahydrofolate. 5,10-Methylenetetrahydrofolate + NADP+ <=> 5,10-Methenyltetrahydrofolate + NADPH (R01220, EC 1.5.1.5). Catalysed by methylenetetrahydrofolate dehydrogenase (NADP+) / methenyltetrahydrofolate cyclohydrolase: folD (D1823_09725).
